Dioxin degradation - Amycolatopsis mediterranei RB
KEGG pathway amz00621
Organism: Amycolatopsis mediterranei RB (Prokaryotes > Bacteria > Actinomycetota > Amycolatopsis)
The steps and any description are KEGG's general ones. This genome's genes are matched to them by orthology.
Class: Metabolism > Xenobiotics biodegradation and metabolism

[Reactions]
  2-Hydroxy-2,4-pentadienoate => 4-Hydroxy-2-oxopentanoate. 2-Hydroxy-2,4-pentadienoate + H2O <=> 4-Hydroxy-2-oxopentanoate (R02601, EC 4.2.1.80). Catalysed by 2-keto-4-pentenoate hydratase: B737_8493.
  4-Hydroxy-2-oxopentanoate => Pyruvate + Acetaldehyde. Acetaldehyde + Pyruvate <=> 4-Hydroxy-2-oxopentanoate (R00750, EC 4.1.3.39). Catalysed by 4-hydroxy 2-oxovalerate aldolase: mhpE (B737_4170).
  Acetaldehyde => Acetyl-CoA. Acetaldehyde + CoA + NAD+ <=> Acetyl-CoA + NADH + H+ (R00228, EC 1.2.1.10). Catalysed by acetaldehyde dehydrogenase: mhpF (B737_4169).
  2-Hydroxymuconate <=> gamma-Oxalocrotonate (R03966, EC 5.3.2.6). Catalysed by 4-oxalocrotonate tautomerase: B737_8724.
  gamma-Oxalocrotonate => 2-Hydroxy-2,4-pentadienoate. gamma-Oxalocrotonate <=> 2-Hydroxy-2,4-pentadienoate + CO2 (R02602, EC 4.1.1.77). Catalysed by 2-oxo-3-hexenedioate decarboxylase: B737_8492.
